Path2Models BMID000000140415: Phenylalanine metabolism
Organism: Bifidobacterium animalis subsp. lactis (strain V9)
5 reactions and 3 genes.
The model assigns no subsystems; reactions are grouped by the KEGG pathway of their KEGG reaction, so a group may be only a fragment of its pathway. Arrows are two-way because the pipeline did not curate directions.

reaction | equation | compartment | EC | gene rule | PMID
MNXR32168_i: L-Phenylalanine:2-oxoglutarate aminotransferase | 2-oxoglutarate + L-phenylalanine ⇌ keto-phenylpyruvate + L-glutamate | intracellular | 2.6.1.1, 2.6.1.24, 2.6.1.42, 2.6.1.5, 2.6.1.57, 2.6.1.58, 2.6.1.60, 2.6.1.7, 2.6.1.9 | BalV_1188 or BalV_0248 | -
MNXR7121_i: L-phenylalanine:NAD+ oxidoreductase (deaminating) | H2O + NAD(+) + L-phenylalanine ⇌ H(+) + NADH(2-) + NH4(+) + keto-phenylpyruvate | intracellular | 1.4.1.20, 1.4.1.9 | BalV_0248 or BalV_1188 | -
MNXR353_i: acetaldehyde:NAD+ oxidoreductase (CoA-acetylating) | H(+) + NADH(2-) + acetyl-CoA(4-) ⇌ CoA + acetaldehyde + NAD(+) | intracellular | 1.2.1.10 | BalV_0363 | -
MNXR10200_i: L-Phenylalanine:oxygen oxidoreductase (deaminating) | H2O + dioxygen + L-phenylalanine ⇌ NH4(+) + keto-phenylpyruvate + hydrogen peroxide | intracellular | 1.4.3.2 | BalV_0248 or BalV_1188 | -
MNXR8072_i: L-phenylalanine:pyruvate aminotransferase | pyruvate + L-phenylalanine ⇌ keto-phenylpyruvate + L-alanine zwitterion | intracellular | 2.6.1.58 | BalV_0248 or BalV_1188 | -